Rectum.out.p_ctg.gfa.seq.fa.len.linear.fa.bin.721 (ParkinsonLab/ChickenGIT_modeling): glucose and glucose-1-phosphate degradation
Organism: an organism or community that the file does not name
5 reactions and 2 genes.

reaction | equation | compartment | EC | gene rule | PMID
alpha-D-Glucose 1-phosphate 1,6-phosphomutase | Glucose-1-phosphate <=> D-glucose-6-phosphate | cytosol | 5.4.2.2, 2.7.5.1 | sequence_2_358451_359968 | -
D-Ribose 1,5-phosphomutase | Ribose 1-phosphate <=> ribose-5-phosphate | cytosol | 5.4.2.7, 2.7.5.6 | sequence_2_1164710_1163559 or sequence_2_358451_359968 | -
alpha-D-Hexose 1-phosphate 1,6-phosphomutase | alpha-D-Hexose 1-phosphate <=> alpha-D-Hexose 6-phosphate | cytosol | 5.4.2.2, 2.7.5.1 | sequence_2_358451_359968 | -
alpha-D-glucose 1,6-phosphomutase | Glucose-1-phosphate <=> beta-D-Glucose 6-phosphate | cytosol | 5.4.2.2, 2.7.5.1 | sequence_2_358451_359968 | -
D-Ribose 1,5-phosphomutase | Ribose 1-phosphate <=> alpha-D-Ribose 5-phosphate | cytosol | 5.4.2.7, 2.7.5.6 | sequence_2_1164710_1163559 or sequence_2_358451_359968 | -